Pathway: Fatty acid metabolism - Clostridium botulinum B1 Okra
KEGG pathway cbb01212
Organism: Clostridium botulinum B1 Okra (Prokaryotes > Bacteria > Clostridia > Clostridium)
Genes are placed on KEGG's reference pathway by orthology. The organism may not use every step.
Class: Pathway map

Fatty acid biosynthesis, elongation (module M00083, complete in this genome):
(1) Acetyl-[acyl-carrier protein] + Malonyl-[acyl-carrier protein] => Acetoacetyl-[acp]. Acetyl-[acyl-carrier protein] + Malonyl-[acyl-carrier protein] <=> Acetoacetyl-[acp] + CO2 + Acyl-carrier protein (R04355, EC 2.3.1.179). Catalysed by 3-oxoacyl-[acyl-carrier-protein] synthase II: fabF (CLD_0887).
(2) Acetoacetyl-[acp] => (3R)-3-Hydroxybutanoyl-[acyl-carrier protein]. (3R)-3-Hydroxybutanoyl-[acyl-carrier protein] + NADP+ <=> Acetoacetyl-[acp] + NADPH + H+ (R04533, EC 1.1.1.100). Catalysed by 3-oxoacyl-[acyl-carrier protein] reductase: CLD_0246, fabG (CLD_0886).
(3) (3R)-3-Hydroxybutanoyl-[acyl-carrier protein] => But-2-enoyl-[acyl-carrier protein]. (3R)-3-Hydroxybutanoyl-[acyl-carrier protein] <=> But-2-enoyl-[acyl-carrier protein] + H2O (R04428, EC 4.2.1.59). Catalysed by 3-hydroxyacyl-[acyl-carrier-protein] dehydratase: fabZ (CLD_0889).
(4) But-2-enoyl-[acyl-carrier protein] => Butyryl-[acp]. Butyryl-[acp] + NAD+ <=> But-2-enoyl-[acyl-carrier protein] + NADH + H+ (R04429, EC 1.3.1.9). Catalysed by enoyl-[acyl-carrier protein] reductase II: CLD_0884.
(5) Butyryl-[acp] + Malonyl-[acyl-carrier protein] => 3-Oxohexanoyl-[acp]. Butyryl-[acp] + Malonyl-[acyl-carrier protein] <=> 3-Oxohexanoyl-[acp] + CO2 + Acyl-carrier protein (R04952, EC 2.3.1.179). Catalysed by 3-oxoacyl-[acyl-carrier-protein] synthase II: fabF.
(6) 3-Oxohexanoyl-[acp] => (3R)-3-Hydroxyhexanoyl-[acyl-carrier protein]. (3R)-3-Hydroxyhexanoyl-[acyl-carrier protein] + NADP+ <=> 3-Oxohexanoyl-[acp] + NADPH + H+ (R04953, EC 1.1.1.100). Catalysed by 3-oxoacyl-[acyl-carrier protein] reductase: CLD_0246, fabG.
(7) (3R)-3-Hydroxyhexanoyl-[acyl-carrier protein] => trans-Hex-2-enoyl-[acp]. (3R)-3-Hydroxyhexanoyl-[acyl-carrier protein] <=> trans-Hex-2-enoyl-[acp] + H2O (R04954, EC 4.2.1.59). Catalysed by 3-hydroxyacyl-[acyl-carrier-protein] dehydratase: fabZ.
(8) trans-Hex-2-enoyl-[acp] => Hexanoyl-[acp]. Hexanoyl-[acp] + NAD+ <=> trans-Hex-2-enoyl-[acp] + NADH + H+ (R04955, EC 1.3.1.9). Catalysed by enoyl-[acyl-carrier protein] reductase II: CLD_0884.
(9) Hexanoyl-[acp] + Malonyl-[acyl-carrier protein] => 3-Oxooctanoyl-[acp]. Hexanoyl-[acp] + Malonyl-[acyl-carrier protein] <=> 3-Oxooctanoyl-[acp] + CO2 + Acyl-carrier protein (R04957, EC 2.3.1.179). Catalysed by 3-oxoacyl-[acyl-carrier-protein] synthase II: fabF.
(10) 3-Oxooctanoyl-[acp] => (3R)-3-Hydroxyoctanoyl-[acyl-carrier protein]. (3R)-3-Hydroxyoctanoyl-[acyl-carrier protein] + NADP+ <=> 3-Oxooctanoyl-[acp] + NADPH + H+ (R04536, EC 1.1.1.100). Catalysed by 3-oxoacyl-[acyl-carrier protein] reductase: CLD_0246, fabG.
(11) (3R)-3-Hydroxyoctanoyl-[acyl-carrier protein] => trans-Oct-2-enoyl-[acp]. (3R)-3-Hydroxyoctanoyl-[acyl-carrier protein] <=> trans-Oct-2-enoyl-[acp] + H2O (R04537, EC 4.2.1.59). Catalysed by 3-hydroxyacyl-[acyl-carrier-protein] dehydratase: fabZ.
(12) trans-Oct-2-enoyl-[acp] => Octanoyl-[acp]. Octanoyl-[acp] + NAD+ <=> trans-Oct-2-enoyl-[acp] + NADH + H+ (R04958, EC 1.3.1.9). Catalysed by enoyl-[acyl-carrier protein] reductase II: CLD_0884.
(13) Octanoyl-[acp] + Malonyl-[acyl-carrier protein] => 3-Oxodecanoyl-[acp]. Octanoyl-[acp] + Malonyl-[acyl-carrier protein] <=> 3-Oxodecanoyl-[acp] + CO2 + Acyl-carrier protein (R04960, EC 2.3.1.179). Catalysed by 3-oxoacyl-[acyl-carrier-protein] synthase II: fabF.
(14) 3-Oxodecanoyl-[acp] => (3R)-3-Hydroxydecanoyl-[acyl-carrier protein]. (3R)-3-Hydroxydecanoyl-[acyl-carrier protein] + NADP+ <=> 3-Oxodecanoyl-[acp] + NADPH (R04534, EC 1.1.1.100). Catalysed by 3-oxoacyl-[acyl-carrier protein] reductase: CLD_0246, fabG.
(15) (3R)-3-Hydroxydecanoyl-[acyl-carrier protein] => trans-Dec-2-enoyl-[acp]. (3R)-3-Hydroxydecanoyl-[acyl-carrier protein] <=> trans-Dec-2-enoyl-[acp] + H2O (R04535, EC 4.2.1.59). Catalysed by 3-hydroxyacyl-[acyl-carrier-protein] dehydratase: fabZ.
(16) trans-Dec-2-enoyl-[acp] => Decanoyl-[acp]. Decanoyl-[acp] + NAD+ <=> trans-Dec-2-enoyl-[acp] + NADH + H+ (R04961, EC 1.3.1.9). Catalysed by enoyl-[acyl-carrier protein] reductase II: CLD_0884.
(17) Decanoyl-[acp] + Malonyl-[acyl-carrier protein] => 3-Oxododecanoyl-[acp]. Decanoyl-[acp] + Malonyl-[acyl-carrier protein] <=> 3-Oxododecanoyl-[acp] + CO2 + Acyl-carrier protein (R04963, EC 2.3.1.179). Catalysed by 3-oxoacyl-[acyl-carrier-protein] synthase II: fabF.
(18) 3-Oxododecanoyl-[acp] => (3R)-3-Hydroxydodecanoyl-[acyl-carrier protein]. (3R)-3-Hydroxydodecanoyl-[acyl-carrier protein] + NADP+ <=> 3-Oxododecanoyl-[acp] + NADPH + H+ (R04964, EC 1.1.1.100). Catalysed by 3-oxoacyl-[acyl-carrier protein] reductase: CLD_0246, fabG.
(19) (3R)-3-Hydroxydodecanoyl-[acyl-carrier protein] => trans-Dodec-2-enoyl-[acp]. (3R)-3-Hydroxydodecanoyl-[acyl-carrier protein] <=> trans-Dodec-2-enoyl-[acp] + H2O (R04965, EC 4.2.1.59). Catalysed by 3-hydroxyacyl-[acyl-carrier-protein] dehydratase: fabZ.
(20) trans-Dodec-2-enoyl-[acp] => Dodecanoyl-[acyl-carrier protein]. Dodecanoyl-[acyl-carrier protein] + NAD+ <=> trans-Dodec-2-enoyl-[acp] + NADH + H+ (R04724, EC 1.3.1.9). Catalysed by enoyl-[acyl-carrier protein] reductase II: CLD_0884.
(21) Dodecanoyl-[acyl-carrier protein] + Malonyl-[acyl-carrier protein] => 3-Oxotetradecanoyl-[acp]. Dodecanoyl-[acyl-carrier protein] + Malonyl-[acyl-carrier protein] <=> 3-Oxotetradecanoyl-[acp] + CO2 + Acyl-carrier protein (R04726, EC 2.3.1.179). Catalysed by 3-oxoacyl-[acyl-carrier-protein] synthase II: fabF.
(22) 3-Oxotetradecanoyl-[acp] => (3R)-3-Hydroxytetradecanoyl-[acyl-carrier protein]. (3R)-3-Hydroxytetradecanoyl-[acyl-carrier protein] + NADP+ <=> 3-Oxotetradecanoyl-[acp] + NADPH + H+ (R04566, EC 1.1.1.100). Catalysed by 3-oxoacyl-[acyl-carrier protein] reductase: CLD_0246, fabG.
(23) (3R)-3-Hydroxytetradecanoyl-[acyl-carrier protein] => trans-Tetradec-2-enoyl-[acp]. (3R)-3-Hydroxytetradecanoyl-[acyl-carrier protein] <=> trans-Tetradec-2-enoyl-[acp] + H2O (R04568, EC 4.2.1.59). Catalysed by 3-hydroxyacyl-[acyl-carrier-protein] dehydratase: fabZ.
(24) trans-Tetradec-2-enoyl-[acp] => Tetradecanoyl-[acp]. Tetradecanoyl-[acp] + NAD+ <=> trans-Tetradec-2-enoyl-[acp] + NADH + H+ (R04966, EC 1.3.1.9). Catalysed by enoyl-[acyl-carrier protein] reductase II: CLD_0884.
(25) Tetradecanoyl-[acp] + Malonyl-[acyl-carrier protein] => 3-Oxohexadecanoyl-[acp]. Tetradecanoyl-[acp] + Malonyl-[acyl-carrier protein] <=> 3-Oxohexadecanoyl-[acp] + CO2 + Acyl-carrier protein (R04968, EC 2.3.1.179). Catalysed by 3-oxoacyl-[acyl-carrier-protein] synthase II: fabF.
(26) 3-Oxohexadecanoyl-[acp] => (3R)-3-Hydroxypalmitoyl-[acyl-carrier protein]. (3R)-3-Hydroxypalmitoyl-[acyl-carrier protein] + NADP+ <=> 3-Oxohexadecanoyl-[acp] + NADPH + H+ (R04543, EC 1.1.1.100). Catalysed by 3-oxoacyl-[acyl-carrier protein] reductase: CLD_0246, fabG.
(27) (3R)-3-Hydroxypalmitoyl-[acyl-carrier protein] => trans-Hexadec-2-enoyl-[acp]. (3R)-3-Hydroxypalmitoyl-[acyl-carrier protein] <=> trans-Hexadec-2-enoyl-[acp] + H2O (R04544, EC 4.2.1.59). Catalysed by 3-hydroxyacyl-[acyl-carrier-protein] dehydratase: fabZ.
(28) trans-Hexadec-2-enoyl-[acp] => Hexadecanoyl-[acp]. Hexadecanoyl-[acp] + NAD+ <=> trans-Hexadec-2-enoyl-[acp] + NADH + H+ (R04969, EC 1.3.1.9). Catalysed by enoyl-[acyl-carrier protein] reductase II: CLD_0884.

Fatty acid biosynthesis, initiation (module M00082, complete in this genome):
(1) Acetyl-CoA => Malonyl-CoA. ATP + Acetyl-CoA + HCO3- <=> ADP + Orthophosphate + Malonyl-CoA (R00742, EC 6.4.1.2). Catalysed by acetyl-CoA carboxylase, biotin carboxylase subunit: accC (CLD_0890); acetyl-CoA carboxylase carboxyl transferase subunit alpha: accA (CLD_0892); acetyl-CoA carboxylase carboxyl transferase subunit beta: accD (CLD_0891); acetyl-CoA carboxylase biotin carboxyl carrier protein: accB (CLD_0888).
(2) Malonyl-CoA => Malonyl-[acyl-carrier protein]. Malonyl-CoA + Acyl-carrier protein <=> CoA + Malonyl-[acyl-carrier protein] (R01626, EC 2.3.1.39). Catalysed by [acyl-carrier-protein] S-malonyltransferase: fabD (CLD_0885).
(3) From the substrate of step 1: Acetyl-CoA => Acetyl-[acyl-carrier protein]. Reaction R01624. No gene is listed for this step.
(4) Acetyl-[acyl-carrier protein] + Malonyl-[acyl-carrier protein] => Acetoacetyl-[acp]. Reaction R04355 (fabF), as in step 1 of module M00083.
  Alternative to steps 3-4: Acetyl-CoA + Malonyl-[acyl-carrier protein] => Acetoacetyl-[acp]. Acetyl-CoA + Malonyl-[acyl-carrier protein] <=> Acetoacetyl-[acp] + CoA + CO2 (R10707, EC 2.3.1.180). Catalysed by 3-oxoacyl-[acyl-carrier-protein] synthase III: CLD_0035, fabH (CLD_0882).

Further reactions:
  Hexanoyl-CoA => trans-Hex-2-enoyl-CoA. Hexanoyl-CoA + FAD <=> trans-Hex-2-enoyl-CoA + FADH2 (R04751, EC 1.3.8.1). Catalysed by butyryl-CoA dehydrogenase: bcd (CLD_1332).
  3-Oxohexanoyl-CoA <=> Butanoyl-CoA + Acetyl-CoA. Acetyl-CoA + Butanoyl-CoA <=> CoA + 3-Oxohexanoyl-CoA (R01177, EC 2.3.1.9). Catalysed by acetyl-CoA C-acetyltransferase: CLD_1331.
  Butanoyl-CoA <=> Crotonoyl-CoA. Butanoyl-CoA + FAD <=> FADH2 + Crotonoyl-CoA (R01175, EC 1.3.8.1). Catalysed by butyryl-CoA dehydrogenase: bcd.
  Acetoacetyl-CoA <=> Acetyl-CoA. 2 Acetyl-CoA <=> CoA + Acetoacetyl-CoA (R00238, EC 2.3.1.9). Catalysed by acetyl-CoA C-acetyltransferase: CLD_1331.
  Hexadecanoyl-[acp] => 3-Oxostearoyl-[acp]. Hexadecanoyl-[acp] + Malonyl-[acyl-carrier protein] <=> 3-Oxostearoyl-[acp] + Acyl-carrier protein + CO2 (R07762, EC 2.3.1.179). Catalysed by 3-oxoacyl-[acyl-carrier-protein] synthase II: fabF.
  3-Oxostearoyl-[acp] => (3R)-3-Hydroxyoctadecanoyl-[acyl-carrier protein]. 3-Oxostearoyl-[acp] + NADPH + H+ <=> (3R)-3-Hydroxyoctadecanoyl-[acyl-carrier protein] + NADP+ (R07763, EC 1.1.1.100). Catalysed by 3-oxoacyl-[acyl-carrier protein] reductase: CLD_0246, fabG.
  (3R)-3-Hydroxyoctadecanoyl-[acyl-carrier protein] => (2E)-Octadecenoyl-[acp]. (3R)-3-Hydroxyoctadecanoyl-[acyl-carrier protein] <=> (2E)-Octadecenoyl-[acp] + H2O (R07764, EC 2.3.1.-, 4.2.1.-). Catalysed by 3-hydroxyacyl-[acyl-carrier-protein] dehydratase: fabZ.
  (2E)-Octadecenoyl-[acp] => Octadecanoyl-[acyl-carrier protein]. (2E)-Octadecenoyl-[acp] + NADH + H+ <=> Octadecanoyl-[acyl-carrier protein] + NAD+ (R07765, EC 1.3.1.9). Catalysed by enoyl-[acyl-carrier protein] reductase II: CLD_0884.

Modules complete in this genome:
  Fatty acid biosynthesis, initiation (M00082)
  Fatty acid biosynthesis, elongation (M00083)
